One subsystem of 1419876.0 (lanl/friendlyNets), a genome-scale metabolic model of Blastomonas sp. CACIA14H2: 6 reactions and 4 genes.
The model file names no subsystems; reactions are grouped by the subsystem or pathway that their identifiers have in BiGG, VMH, KEGG or MetaCyc, so a group may be only a fragment of its pathway.

reaction | equation | compartment | EC | gene rule | PMID
Biotin:CoA ligase (AMP-forming) | BIOT + ATP -> PPi + Biotinyl-5-AMP | cytosol | 6.2.1.11, 6.3.4.10, 6.3.4.11 | ESZ87466.1 | -
Biotinyl-5'-AMP:apo-[carboxylase] ligase (AMP-forming) | Biotinyl-5-AMP + Apo-[carboxylase] <-> AMP + H+ + Holo-[carboxylase] | cytosol | 6.3.4.10, 6.3.4.11, 6.3.4.15 | ESZ87466.1 | -
6-Carboxyhexanoyl-CoA:L-alanine C-carboxyhexanoyltransferase (decarboxylating) | Pimeloyl-CoA + L-Alanine + H+ -> CoA + CO2 + 8-Amino-7-oxononanoate | cytosol | 2.3.1.47 | ESZ86572.1 | -
S-Adenosyl-L-methionine:8-amino-7-oxononanoate aminotransferase | 8-Amino-7-oxononanoate + S-Adenosyl-L-methionine <-> 7-8-Diaminononanoate + S-Adenosyl-4-methylthio-2-oxobutanoate | cytosol | 2.6.1.62 | ESZ86570.1 | -
7,8-Diaminononanoate:carbon-dioxide cyclo-ligase | ATP + CO2 + 7-8-Diaminononanoate -> Dethiobiotin + ADP + Phosphate + 3 H+ | cytosol | 6.3.3.3 | ESZ86571.1 | -
RXN-11484 | 7-Hydroxy-7-oxoheptanoyl-[acyl-carrier protein] + L-Alanine + H+ -> CO2 + 8-Amino-7-oxononanoate + ACP | cytosol | 2.3.1.47 | ESZ86572.1 | -

Genes: ESZ87466.1, ESZ86570.1, ESZ86571.1, ESZ86572.1

Subsystem: Biotin metabolism